One subsystem of Alcanivorax-pacificus (paromita98/RECONSTRUCTION-OF-GENOME-SCALE-METABOLIC-MODEL), a genome-scale metabolic model of Isoalcanivorax pacificus: 4 reactions and 8 genes.

1. lactoyl-CoA:propanoate CoA-transferase, EC 2.8.3.1
   Propionate + Lactoyl-CoA ⇌ H+ + L-Lactate + Propionyl-CoA  (cytosol)

2. Acetyl-CoA:propanoate CoA-transferase, EC 2.8.3.1
   Acetyl-CoA + Propionate ⇌ Acetate + Propionyl-CoA  (cytosol)

3. rxn03798, EC 2.8.3.1
   Acetate + Lactoyl-CoA ⇌ H+ + L-Lactate + Acetyl-CoA  (cytosol)

4. acryloyl-CoA reductase, EC 1.3.1.95
   NADH + Acrylyl-CoA → NAD + Propionyl-CoA  (cytosol)
   Genes: NZ_CP004387_1_1486070_1487230 or NZ_CP004387_1_1494203_1495345 or NZ_CP004387_1_1655092_1656213 or NZ_CP004387_1_1928012_1926861 or NZ_CP004387_1_21444_22580 or NZ_CP004387_1_2839150_2838017 or NZ_CP004387_1_3649695_3650813 or NZ_CP004387_1_984492_985610

Genes: NZ_CP004387_1_1486070_1487230, NZ_CP004387_1_1494203_1495345, NZ_CP004387_1_1655092_1656213, NZ_CP004387_1_1928012_1926861, NZ_CP004387_1_21444_22580, NZ_CP004387_1_2839150_2838017, NZ_CP004387_1_3649695_3650813, NZ_CP004387_1_984492_985610

Subsystem: pyruvate fermentation to propanoate II (acrylate pathway)